Carbon metabolism - Campylobacter fetus subsp. testudinum 03-427
KEGG pathway camp01200
Organism: Campylobacter fetus subsp. testudinum 03-427 (Prokaryotes > Bacteria > Campylobacterota > Campylobacter)
Genes are placed on KEGG's reference pathway by orthology. The organism may not use every step.
Class: Pathway map

Carbon metabolism is the most basic aspect of life. This map presents an overall view of central carbon metabolism, where the number of carbons is shown for each compound denoted by a circle, excluding a cofactor (CoA, CoM, THF, or THMPT) that is replaced by an asterisk. The map contains carbon utilization pathways of glycolysis (map00010), pentose phosphate pathway (map00030), and citrate cycle (map00020), and six known carbon fixation pathways (map00710 and map00720) as well as some pathways of methane metabolism (map00680). The six carbon fixation pathways are: (1) reductive pentose phosphate cycle (Calvin cycle) in plants and cyanobacteria that perform oxygenic photosynthesis, (2) reductive citrate cycle in photosynthetic green sulfur bacteria and some chemolithoautotrophs, (3) 3-hydroxypropionate bi-cycle in photosynthetic green nonsulfur bacteria, two variants of 4-hydroxybutyrate pathways in Crenarchaeota called (4) hydroxypropionate-hydroxybutyrate cycle and (5) dicarboxylate-hydroxybutyrate cycle, and (6) reductive acetyl-CoA pathway in methanogenic bacteria.

Glycolysis, core module involving three-carbon compounds (module M00002, complete in this genome)
1. Glycerone phosphate <=> D-Glyceraldehyde 3-phosphate. D-Glyceraldehyde 3-phosphate <=> Glycerone phosphate (R01015, EC 5.3.1.1). Catalysed by triosephosphate isomerase (TIM): tpiA (CFT03427_1391).
2. D-Glyceraldehyde 3-phosphate <=> 3-Phospho-D-glyceroyl phosphate. D-Glyceraldehyde 3-phosphate + Orthophosphate + NAD+ <=> 3-Phospho-D-glyceroyl phosphate + NADH + H+ (R01061, EC 1.2.1.12). Catalysed by glyceraldehyde 3-phosphate dehydrogenase (phosphorylating): gapA (CFT03427_1393).
3. 3-Phospho-D-glyceroyl phosphate <=> 3-Phospho-D-glycerate. ATP + 3-Phospho-D-glycerate <=> ADP + 3-Phospho-D-glyceroyl phosphate (R01512, EC 2.7.2.3). Catalysed by phosphoglycerate kinase: pgk (CFT03427_1392).
4. 3-Phospho-D-glycerate <=> 2-Phospho-D-glycerate. 2-Phospho-D-glycerate <=> 3-Phospho-D-glycerate (R01518, EC 5.4.2.12). Catalysed by 2,3-bisphosphoglycerate-independent phosphoglycerate mutase: pgm (CFT03427_1324).
5. 2-Phospho-D-glycerate <=> Phosphoenolpyruvate. 2-Phospho-D-glycerate <=> Phosphoenolpyruvate + H2O (R00658, EC 4.2.1.11). Catalysed by enolase 1/2/3: eno (CFT03427_0210).
6. Phosphoenolpyruvate => Pyruvate. ATP + Pyruvate <=> ADP + Phosphoenolpyruvate (R00200, EC 2.7.1.40). Catalysed by pyruvate kinase: pykF (CFT03427_0633).

Pentose phosphate pathway, non-oxidative phase, fructose-6P => ribose-5P (module M00007, complete in this genome)
1. D-Fructose 6-phosphate + D-Glyceraldehyde 3-phosphate <=> D-Erythrose 4-phosphate + D-Xylulose 5-phosphate (R01067, EC 2.2.1.1). Catalysed by transketolase: tkt (CFT03427_0070), CFT03427_1547, CFT03427_1548.
2. D-Erythrose 4-phosphate + D-Fructose 6-phosphate <=> Sedoheptulose 7-phosphate + D-Glyceraldehyde 3-phosphate. Sedoheptulose 7-phosphate + D-Glyceraldehyde 3-phosphate <=> D-Erythrose 4-phosphate + D-Fructose 6-phosphate (R08575, EC 2.2.1.2). Catalysed by transaldolase: tal (CFT03427_0343).
3. Sedoheptulose 7-phosphate + D-Glyceraldehyde 3-phosphate <=> D-Ribose 5-phosphate + D-Xylulose 5-phosphate (R01641, EC 2.2.1.1). Catalysed by transketolase: tkt, CFT03427_1547, CFT03427_1548.
4. D-Xylulose 5-phosphate <=> D-Ribulose 5-phosphate. D-Ribulose 5-phosphate <=> D-Xylulose 5-phosphate (R01529, EC 5.1.3.1). Catalysed by ribulose-phosphate 3-epimerase: rpe (CFT03427_0862).
5. D-Ribulose 5-phosphate <=> D-Ribose 5-phosphate. D-Ribose 5-phosphate <=> D-Ribulose 5-phosphate (R01056, EC 5.3.1.6). Catalysed by ribose 5-phosphate isomerase B: rpiB (CFT03427_1149).

Serine biosynthesis, glycerate-3P => serine (module M00020, complete in this genome)
1. 3-Phospho-D-glycerate => 3-Phosphonooxypyruvate. 3-Phospho-D-glycerate + NAD+ <=> 3-Phosphonooxypyruvate + NADH + H+ (R01513, EC 1.1.1.95). Catalysed by D-3-phosphoglycerate dehydrogenase / 2-oxoglutarate reductase: serA (CFT03427_1225).
2. 3-Phosphonooxypyruvate => O-Phospho-L-serine. O-Phospho-L-serine + 2-Oxoglutarate <=> 3-Phosphonooxypyruvate + L-Glutamate (R04173, EC 2.6.1.52). Catalysed by phosphoserine aminotransferase: serC (CFT03427_0261).
3. O-Phospho-L-serine => L-Serine. O-Phospho-L-serine + H2O <=> L-Serine + Orthophosphate (R00582, EC 3.1.3.3). Catalysed by phosphoserine phosphatase: serB (CFT03427_0342).

Citrate cycle, first carbon oxidation, oxaloacetate => 2-oxoglutarate (module M00010, complete in this genome)
1. Oxaloacetate + Acetyl-CoA <=> Citrate. Citrate + CoA <=> Acetyl-CoA + H2O + Oxaloacetate (R00351, EC 2.3.3.1). Catalysed by citrate synthase: gltA (CFT03427_0188).
2. Citrate => Isocitrate. Citrate <=> cis-Aconitate + H2O (R01325, EC 4.2.1.3). Catalysed by aconitate hydratase 2 / 2-methylisocitrate dehydratase: acnB (CFT03427_0977). Then: Isocitrate <=> cis-Aconitate + H2O (R01900, EC 4.2.1.3). Catalysed by aconitate hydratase 2 / 2-methylisocitrate dehydratase: acnB. Alternatively: Citrate <=> Isocitrate (R01324, EC 4.2.1.3). Catalysed by aconitate hydratase 2 / 2-methylisocitrate dehydratase: acnB.
3. Isocitrate => 2-Oxoglutarate. Isocitrate + NADP+ <=> Oxalosuccinate + NADPH + H+ (R01899, EC 1.1.1.42). Catalysed by isocitrate dehydrogenase: icd (CFT03427_0906). Then: Oxalosuccinate <=> 2-Oxoglutarate + CO2 (R00268, EC 1.1.1.42). Catalysed by isocitrate dehydrogenase: icd. Alternatively: Isocitrate + NADP+ <=> 2-Oxoglutarate + CO2 + NADPH + H+ (R00267, EC 1.1.1.42). Catalysed by isocitrate dehydrogenase: icd.

Cysteine biosynthesis, serine => cysteine (module M00021, complete in this genome)
1. L-Serine => O-Acetyl-L-serine. L-Serine + Acetyl-CoA <=> O-Acetyl-L-serine + CoA (R00586, EC 2.3.1.30). Catalysed by serine O-acetyltransferase: cysE (CFT03427_0892).
2. O-Acetyl-L-serine + Hydrogen sulfide => L-Cysteine. O-Acetyl-L-serine + Hydrogen sulfide <=> L-Cysteine + Acetate (R00897, EC 2.5.1.47). Catalysed by cysteine synthase: cysK (CFT03427_0914).

Phosphate acetyltransferase-acetate kinase pathway, acetyl-CoA => acetate (module M00579, complete in this genome)
1. Acetyl-CoA <=> Acetyl phosphate. Acetyl-CoA + Orthophosphate <=> CoA + Acetyl phosphate (R00230, EC 2.3.1.8). Catalysed by phosphate acetyltransferase: pta (CFT03427_0807).
2. Acetyl phosphate <=> Acetate. ATP + Acetate <=> ADP + Acetyl phosphate (R00315, EC 2.7.2.1). Catalysed by acetate kinase: ackA (CFT03427_0806).

Reductive pentose phosphate cycle (Calvin cycle) (module M00165, partly present)
1. CO2 + D-Ribulose 1,5-bisphosphate => 3-Phospho-D-glycerate. Reaction R00024. No gene is listed for this step.
2. 3-Phospho-D-glycerate <=> 3-Phospho-D-glyceroyl phosphate. Reaction R01512 (pgk), as in step 3 of module M00002.
3. 3-Phospho-D-glyceroyl phosphate <=> D-Glyceraldehyde 3-phosphate. Reaction R01061 (gapA), as in step 2 of module M00002.
4. D-Glyceraldehyde 3-phosphate <=> Glycerone phosphate. Reaction R01015 (tpiA), as in step 1 of module M00002.
5. D-Glyceraldehyde 3-phosphate + Glycerone phosphate <=> D-Fructose 1,6-bisphosphate. D-Fructose 1,6-bisphosphate <=> Glycerone phosphate + D-Glyceraldehyde 3-phosphate (R01068, EC 4.1.2.13). Catalysed by fructose-bisphosphate aldolase, class II: fbaA (CFT03427_0519).
6. D-Fructose 1,6-bisphosphate => D-Fructose 6-phosphate. D-Fructose 1,6-bisphosphate + H2O <=> D-Fructose 6-phosphate + Orthophosphate (R00762, EC 3.1.3.11). Catalysed by fructose-1,6-bisphosphatase I: fbp (CFT03427_0786).
7. D-Fructose 6-phosphate + D-Glyceraldehyde 3-phosphate <=> D-Erythrose 4-phosphate + D-Xylulose 5-phosphate. Reaction R01067 (tkt, CFT03427_1547, CFT03427_1548), as in step 1 of module M00007.
8. D-Erythrose 4-phosphate + Glycerone phosphate => Sedoheptulose 1,7-bisphosphate. Sedoheptulose 1,7-bisphosphate <=> Glycerone phosphate + D-Erythrose 4-phosphate (R01829, EC 4.1.2.13). Catalysed by fructose-bisphosphate aldolase, class II: fbaA.
9. From the product of step 7: D-Erythrose 4-phosphate + D-Fructose 6-phosphate <=> Sedoheptulose 7-phosphate + D-Glyceraldehyde 3-phosphate. Reaction R08575 (tal), as in step 2 of module M00007.
10. From the product of step 8: Sedoheptulose 1,7-bisphosphate => Sedoheptulose 7-phosphate. Reaction R01845. No gene is listed for this step.
11. Sedoheptulose 7-phosphate + D-Glyceraldehyde 3-phosphate <=> D-Ribose 5-phosphate + D-Xylulose 5-phosphate. Reaction R01641 (tkt, CFT03427_1547, CFT03427_1548), as in step 3 of module M00007.
12. D-Ribose 5-phosphate <=> D-Ribulose 5-phosphate. Reaction R01056 (rpiB), as in step 5 of module M00007.
13. From the product of step 11: D-Xylulose 5-phosphate <=> D-Ribulose 5-phosphate. Reaction R01529 (rpe), as in step 4 of module M00007.
14. D-Ribulose 5-phosphate => D-Ribulose 1,5-bisphosphate. Reaction R01523. No gene is listed for this step.

Citrate cycle (TCA cycle, Krebs cycle) (module M00009, partly present)
1. Acetyl-CoA + Oxaloacetate <=> Citrate. Reaction R00351 (gltA), as in step 1 of module M00010.
2. Citrate => Isocitrate. Reaction R01325 (acnB), as in step 2 of module M00010. Then: Reaction R01900 (acnB), as in step 2 of module M00010. Alternatively: Reaction R01324 (acnB), as in step 2 of module M00010.
3. Isocitrate => 2-Oxoglutarate. Reaction R01899 (icd), as in step 3 of module M00010. Then: Reaction R00268 (icd), as in step 3 of module M00010. Alternatively: Reaction R00267 (icd), as in step 3 of module M00010.
4. 2-Oxoglutarate + Enzyme N6-(lipoyl)lysine => [Dihydrolipoyllysine-residue succinyltransferase] S-succinyldihydrolipoyllysine. Reaction R00621 then R03316 or R01700. No gene is listed for this step.
5. [Dihydrolipoyllysine-residue succinyltransferase] S-succinyldihydrolipoyllysine => Succinyl-CoA + Enzyme N6-(dihydrolipoyl)lysine. Reaction R02570. No gene is listed for this step.
6. Enzyme N6-(dihydrolipoyl)lysine => Enzyme N6-(lipoyl)lysine. Reaction R07618. No gene is listed for this step.
Alternative to steps 4-5: 2-Oxoglutarate <=> Succinyl-CoA. 2 Reduced ferredoxin + Succinyl-CoA + CO2 + 2 H+ <=> 2 Oxidized ferredoxin + 2-Oxoglutarate + CoA (R01197, EC 1.2.7.11, 1.2.7.3). Catalysed by 2-oxoglutarate/2-oxoacid ferredoxin oxidoreductase subunit alpha: oorA (CFT03427_0901); 2-oxoglutarate/2-oxoacid ferredoxin oxidoreductase subunit beta: oorB (CFT03427_0900); 2-oxoglutarate ferredoxin oxidoreductase subunit delta: oorD (CFT03427_0902); 2-oxoglutarate ferredoxin oxidoreductase subunit gamma: oorC (CFT03427_0899).
7. Succinyl-CoA <=> Succinate. ATP + Succinate + CoA <=> ADP + Orthophosphate + Succinyl-CoA (R00405, EC 6.2.1.5). Catalysed by succinyl-CoA synthetase alpha subunit: sucD (CFT03427_0903); succinyl-CoA synthetase beta subunit: sucC (CFT03427_0904).
8. Succinate <=> Fumarate. Reaction R02164. No gene is listed for this step.
9. Fumarate <=> (S)-Malate. (S)-Malate <=> Fumarate + H2O (R01082, EC 4.2.1.2). Catalysed by fumarate hydratase, class II: fumC (CFT03427_0952).
10. (S)-Malate => Oxaloacetate. (S)-Malate + NAD+ <=> Oxaloacetate + NADH + H+ (R00342, EC 1.1.1.37). Catalysed by malate dehydrogenase: mdh (CFT03427_0905). Alternatively: (S)-Malate + Quinone <=> Oxaloacetate + Hydroquinone (R00361, EC 1.1.5.4). Catalysed by malate dehydrogenase (quinone): mqo (CFT03427_0631).

Reductive citrate cycle (Arnon-Buchanan cycle) (module M00173, partly present)
1. Acetyl-CoA <=> Pyruvate. 2 Reduced ferredoxin + Acetyl-CoA + CO2 + 2 H+ <=> 2 Oxidized ferredoxin + Pyruvate + CoA (R01196, EC 1.2.7.1, 1.2.7.11). Catalysed by 2-oxoglutarate/2-oxoacid ferredoxin oxidoreductase subunit alpha: oorA; 2-oxoglutarate/2-oxoacid ferredoxin oxidoreductase subunit beta: oorB; pyruvate-ferredoxin/flavodoxin oxidoreductase: por (CFT03427_0401). Alternatively: Pyruvate + CoA + Oxidized flavodoxin <=> Acetyl-CoA + CO2 + Reduced flavodoxin (R10866, EC 1.2.8.1). Catalysed by pyruvate-ferredoxin/flavodoxin oxidoreductase: por.
2. Pyruvate => Phosphoenolpyruvate. Reaction R00199 or R00206. No gene is listed for this step.
3. Phosphoenolpyruvate => Oxaloacetate. Reaction R00345. No gene is listed for this step.
Alternative to steps 2-3: Pyruvate => Oxaloacetate. ATP + Pyruvate + HCO3- <=> ADP + Orthophosphate + Oxaloacetate (R00344, EC 6.4.1.1). Catalysed by pyruvate carboxylase subunit A: pycA (CFT03427_0667); pyruvate carboxylase subunit B: pycB (CFT03427_1267).
4. Oxaloacetate <=> (S)-Malate. Reaction R00342 (mdh), as in step 10 of module M00009.
5. (S)-Malate <=> Fumarate. Reaction R01082 (fumC), as in step 9 of module M00009.
6. Fumarate <=> Succinate. Reaction R02164 or R00402. No gene is listed for this step.
7. Succinate <=> Succinyl-CoA. Reaction R00405 (sucD, sucC), as in step 7 of module M00009.
8. Succinyl-CoA <=> 2-Oxoglutarate. Reaction R01197 (oorA, oorB, oorD, oorC), as in the alternative to steps 4-5 of module M00009.
9. 2-Oxoglutarate <=> Isocitrate. Reaction R00267 (icd), as in step 3 of module M00010.
10. Isocitrate => cis-Aconitate. Reaction R01900 (acnB), as in step 2 of module M00010.
11. cis-Aconitate => Citrate. Reaction R01325 (acnB), as in step 2 of module M00010.
12. Citrate => (3S)-Citryl-CoA. Reaction R01322. No gene is listed for this step.
13. (3S)-Citryl-CoA => Oxaloacetate + Acetyl-CoA. Reaction R00354. No gene is listed for this step.

Further reactions
Acetyl-CoA => Malonyl-CoA. ATP + Acetyl-CoA + HCO3- <=> ADP + Orthophosphate + Malonyl-CoA (R00742, EC 6.4.1.2). Catalysed by acetyl-CoA carboxylase, biotin carboxylase subunit: accC (CFT03427_1521); acetyl-CoA carboxylase carboxyl transferase subunit alpha: accA (CFT03427_1328); acetyl-CoA carboxylase carboxyl transferase subunit beta: accD (CFT03427_0258); acetyl-CoA carboxylase biotin carboxyl carrier protein: accB (CFT03427_1522).
alpha-D-Glucose 6-phosphate <=> D-Fructose 6-phosphate (R13199, EC 5.3.1.9). Catalysed by glucose-6-phosphate isomerase: pgi (CFT03427_0084).
Hydrogen peroxide => Oxygen. 2 Hydrogen peroxide <=> Oxygen + 2 H2O (R00009, EC 1.11.1.6). Catalysed by catalase: katA (CFT03427_1038), CFT03427_1708.
Glycine => L-Serine. 5,10-Methylenetetrahydrofolate + Glycine + H2O <=> Tetrahydrofolate + L-Serine (R00945, EC 2.1.2.1). Catalysed by glycine hydroxymethyltransferase: glyA (CFT03427_1119).
10-Formyltetrahydrofolate => 5,10-Methenyltetrahydrofolate. 5,10-Methenyltetrahydrofolate + H2O <=> 10-Formyltetrahydrofolate + H+ (R01655, EC 3.5.4.9). Catalysed by methylenetetrahydrofolate dehydrogenase (NADP+) / methenyltetrahydrofolate cyclohydrolase: folD (CFT03427_1152).
5,10-Methenyltetrahydrofolate => 5,10-Methylenetetrahydrofolate. 5,10-Methylenetetrahydrofolate + NADP+ <=> 5,10-Methenyltetrahydrofolate + NADPH (R01220, EC 1.5.1.5). Catalysed by methylenetetrahydrofolate dehydrogenase (NADP+) / methenyltetrahydrofolate cyclohydrolase: folD.
Oxaloacetate => Phosphoenolpyruvate. ATP + Oxaloacetate <=> ADP + Phosphoenolpyruvate + CO2 (R00341, EC 4.1.1.49). Catalysed by phosphoenolpyruvate carboxykinase (ATP): pckA (CFT03427_1268).
(S)-Malate <=> Pyruvate + CO2. (S)-Malate + NADP+ <=> Pyruvate + CO2 + NADPH + H+ (R00216, EC 1.1.1.40). Catalysed by malate dehydrogenase (oxaloacetate-decarboxylating)(NADP+): mez (CFT03427_1517).
D-Ribose 5-phosphate <=> 5-Phospho-alpha-D-ribose 1-diphosphate. ATP + D-Ribose 5-phosphate <=> AMP + 5-Phospho-alpha-D-ribose 1-diphosphate (R01049, EC 2.7.6.1). Catalysed by ribose-phosphate pyrophosphokinase: prs (CFT03427_1437).
(Z)-But-2-ene-1,2,3-tricarboxylate <=> (2S,3R)-3-Hydroxybutane-1,2,3-tricarboxylate. (2S,3R)-3-Hydroxybutane-1,2,3-tricarboxylate <=> (Z)-But-2-ene-1,2,3-tricarboxylate + H2O (R04425, EC 4.2.1.99). Catalysed by aconitate hydratase 2 / 2-methylisocitrate dehydratase: acnB.
alpha-D-Glucose 6-phosphate <=> beta-D-Fructose 6-phosphate (R02740, EC 5.3.1.9). Catalysed by glucose-6-phosphate isomerase: pgi.
L-Serine => Ammonia + Pyruvate. L-Serine <=> Pyruvate + Ammonia (R00220, EC 4.3.1.19). Catalysed by threonine dehydratase: ilvA (CFT03427_0733).
Formate => CO2. Formate + NAD+ <=> H+ + CO2 + NADH (R00519, EC 1.17.1.9). Catalysed by formate dehydrogenase major subunit: fdhE (CFT03427_1501); formate dehydrogenase iron-sulfur subunit: fdhF (CFT03427_1500); formate dehydrogenase subunit gamma: fdhC (CFT03427_1444).

Modules complete in this genome
Serine biosynthesis, glycerate-3P => serine (M00020)
Cysteine biosynthesis, serine => cysteine (M00021)
Citrate cycle, first carbon oxidation, oxaloacetate => 2-oxoglutarate (M00010)
Glycolysis, core module involving three-carbon compounds (M00002)
PRPP biosynthesis, ribose-5P => PRPP (M00005)
Pentose phosphate pathway, non-oxidative phase, fructose-6P => ribose-5P (M00007)
Phosphate acetyltransferase-acetate kinase pathway, acetyl-CoA => acetate (M00579)
Pyruvate oxidation, pyruvate => acetyl-CoA (M00307)
